SRR9222102.asm1 (Gibbons-Lab/2021_microbiome_course_data): Terpenoid backbone biosynthesis
Organism: an organism or community that the file does not name
4 reactions and 2 genes.
The model file names no subsystems; reactions are grouped by the subsystem or pathway that their identifiers have in BiGG, VMH, KEGG or MetaCyc, so a group may be only a fragment of its pathway.

- 2-C-methyl-D-erythritol 2,4-cyclodiphosphate + Reduced ferredoxin + H+ <-> Oxidized ferredoxin + 1-hydroxy-2-methyl-2-(E)-butenyl 4-diphosphate + H2O in the cytosol. MECDPDH4E, encoded by k141_72_151.
- 1-hydroxy-2-methyl-2-(E)-butenyl 4-diphosphate + H+ + Nicotinamide adenine dinucleotide phosphate - reduced -> Dimethylallyl diphosphate + H2O + Nicotinamide adenine dinucleotide phosphate in the cytosol. 1-hydroxy-2-methyl-2-(E)-butenyl 4-diphosphate reductase (dmpp) (EC 1.17.1.2), encoded by k141_72_154.
- 1-hydroxy-2-methyl-2-(E)-butenyl 4-diphosphate + H+ + Nicotinamide adenine dinucleotide phosphate - reduced -> H2O + Isopentenyl diphosphate + Nicotinamide adenine dinucleotide phosphate in the cytosol. 1-hydroxy-2-methyl-2-(E)-butenyl 4-diphosphate reductase (ipdp) (EC 1.17.1.2), encoded by k141_72_154.
- 2-C-methyl-D-erythritol 2,4-cyclodiphosphate + Nicotinamide adenine dinucleotide phosphate - reduced -> 1-hydroxy-2-methyl-2-(E)-butenyl 4-diphosphate + H2O + Nicotinamide adenine dinucleotide phosphate in the cytosol. 2C-methyl-D-erythritol 2,4 cyclodiphosphate dehydratase, encoded by k141_72_151.

Genes: k141_72_154, k141_72_151